Demand in an organism or community that the file does not name
Subsystem of pairedModel_6B07_Kbase.sbml_C1R06_Kbase (ashi198/FBA_analysis), a genome-scale metabolic model of an organism or community that the file does not name. It holds 2 reactions.
The model file names no subsystems; reactions are grouped by the subsystem or pathway that their identifiers have in BiGG, VMH, KEGG or MetaCyc, so a group may be only a fragment of its pathway.

Boundary reactions, cytosol_0, leaves the system: Biomass; Biomass.